output_orthofinder_from_HS (PaulineGHG/aucomana): L-isoleucine biosynthesis I (from threonine)
Organism: an organism or community that the file does not name
5 reactions and 12 genes.

reaction | equation | compartment | EC | gene rule | PMID
ACETOOHBUTSYN-RXN: 2-aceto-2-hydroxy-butyrate synthase | H+ + pyruvate + 2-oxobutanoate → (S)-2-aceto-2-hydroxybutanoate + CO2 | cytosol | - | (ECIAI1_3847) or (ECIAI1_0078) or (ECIAI1_3846) or (ECIAI1_0077) or (ECIAI1_3955) or (ECIAI1_3956) | -
ACETOOHBUTREDUCTOISOM-RXN: ketol-acid reductoisomerase | H+ + (S)-2-aceto-2-hydroxybutanoate + NADPH → (R)-2,3-dihydroxy-3-methylpentanoate + NADP+ | cytosol | - | ECIAI1_3961 | -
DIHYDROXYMETVALDEHYDRAT-RXN: 2,3-Dihydroxy-3-methylvalerate dehydratase | (R)-2,3-dihydroxy-3-methylpentanoate → H2O + (3S)-3-methyl-2-oxopentanoate | cytosol | - | ECIAI1_3958 | -
BRANCHED-CHAINAMINOTRANSFERILEU-RXN: branched-chain-amino-acid transaminase | L-isoleucine + 2-oxoglutarate ⇌ L-glutamate + (3S)-3-methyl-2-oxopentanoate | cytosol | - | ECIAI1_3957 | -
RXN-15122: L-serine ammonia-lyase | L-threonine → (2Z)-2-aminobut-2-enoate + H2O + H+ | cytosol | - | (ECIAI1_3959) or (ECIAI1_3266) or (ECIAI1_2907) | -

Genes: ECIAI1_3961, ECIAI1_3847, ECIAI1_0078, ECIAI1_3846, ECIAI1_0077, ECIAI1_3955, ECIAI1_3956, ECIAI1_3957, ECIAI1_3958, ECIAI1_3959, ECIAI1_3266, ECIAI1_2907